# Vancomycin resistance - Lacticaseibacillus paracasei W56
KEGG pathway lcw01502
Organism: Lacticaseibacillus paracasei W56 (Prokaryotes > Bacteria > Bacilli > Lacticaseibacillus)
Genes are placed on KEGG's reference pathway by orthology. The organism may not use every step.
Class: Human Diseases > Drug resistance: antimicrobial

## Genes
- ddl (BN194_01390): D-alanine--D-alanine ligase [K01921; EC 6.3.2.4]
- alr (BN194_26680): Alanine racemase [K01775; EC 5.1.1.1]
- murF (BN194_26720): UDP-N-acetylmuramoyl-tripeptide--D-alanyl-D-alanine ligase [K01929; EC 6.3.2.10]
- mraY (BN194_14710): Phospho-N-acetylmuramoyl-pentapeptide-transferase [K01000; EC 2.7.8.13]
- murG (BN194_14730): UDP-N-acetylglucosamine--N-acetylmuramyl-(pentapeptide) pyrophosphoryl-undecaprenol N-acetylglucosamine transferase [K02563; EC 2.4.1.227]
